Transport in Desulfovibrio piger
Subsystem of KBase model GCF_900116045.1, a genome-scale metabolic model of Desulfovibrio piger. It holds 51 reactions and 32 genes.
The model file names no subsystems; reactions are grouped by the subsystem or pathway that their identifiers have in BiGG, VMH, KEGG or MetaCyc, so a group may be only a fragment of its pathway.

- H+ [extracellular space] + Fumarate [extracellular space] <=> H+ [cytosol] + Fumarate [cytosol]. Transport of dicarboxylates, extracellular (EC 2.A.56.-.-), encoded by DESPIGER_RS02720 and DESPIGER_RS04325 and DESPIGER_RS06220 and DESPIGER_RS08755.
- Succinate [extracellular space] + H+ [extracellular space] <=> Succinate [cytosol] + H+ [cytosol]. Transport of succinate, extracellular (EC 2.A.56.-.-), encoded by DESPIGER_RS02720 and DESPIGER_RS04325 and DESPIGER_RS08755 and DESPIGER_RS06220.
- H2O [cytosol] + ATP [cytosol] + L-methionine R-oxide [extracellular space] => ADP [cytosol] + Phosphate [cytosol] + H+ [cytosol] + L-methionine R-oxide [cytosol]. L-methionine R-oxide transport via ABC system, encoded by DESPIGER_RS03590 and DESPIGER_RS03585.
- H2O [cytosol] + ATP [cytosol] + Pb [cytosol] => ADP [cytosol] + Phosphate [cytosol] + H+ [cytosol] + Pb [extracellular space]. Lead (Pb+2) ABC transporter, encoded by DESPIGER_RS10735 and DESPIGER_RS09080 and DESPIGER_RS06385 and DESPIGER_RS08970.
- H2O [cytosol] + ATP [cytosol] + L-alanylglycine [extracellular space] => ADP [cytosol] + Phosphate [cytosol] + H+ [cytosol] + L-alanylglycine [cytosol]. oligopeptide-transporting ATPase (EC 3.6.3.23, 3.A.1.5.-), encoded by DESPIGER_RS11330 or DESPIGER_RS06005 or DESPIGER_RS00085.
- H2O [cytosol] + ATP [cytosol] + ala-L-Thr-L [extracellular space] => ADP [cytosol] + Phosphate [cytosol] + H+ [cytosol] + ala-L-Thr-L [cytosol]. Dipeptide transport via ABC system (ala-thr) (EC 3.A.1.5.-), encoded by DESPIGER_RS11330 or DESPIGER_RS06005 or DESPIGER_RS00085.
- PPi [cytosol] + H+ [cytosol] => PPi [extracellular space] + H+ [extracellular space]. phosphate ABC transporter permease protein, encoded by DESPIGER_RS06955 and DESPIGER_RS11005.
- H2O [cytosol] + ATP [cytosol] + ala-L-glu-L [extracellular space] => ADP [cytosol] + Phosphate [cytosol] + H+ [cytosol] + ala-L-glu-L [cytosol]. Dipeptide transport via ABC system (ala-glu) (EC 3.A.1.5.-), encoded by DESPIGER_RS11330 or DESPIGER_RS06005 or DESPIGER_RS00085.
- Phosphoenolpyruvate [cytosol] + Salicin [extracellular space] <=> Pyruvate [cytosol] + Salicin-6P [cytosol]. salicin transport via PEP:Pyr PTS, encoded by DESPIGER_RS12485.
- H2O [cytosol] + ATP [cytosol] + Cys-Gly [extracellular space] => ADP [cytosol] + Phosphate [cytosol] + H+ [cytosol] + Cys-Gly [cytosol]. oligopeptide-transporting ATPase (EC 3.6.3.23, 3.A.1.5.-), encoded by DESPIGER_RS11330 or DESPIGER_RS06005 or DESPIGER_RS00085.
- NH3 [extracellular space] <=> NH3 [cytosol]. Ammonia transport via diffusion, encoded by DESPIGER_RS01795.
- H2O [cytosol] + ATP [cytosol] + Gly-Met [extracellular space] => ADP [cytosol] + Phosphate [cytosol] + H+ [cytosol] + Gly-Met [cytosol]. oligopeptide-transporting ATPase (EC 3.6.3.23, 3.A.1.5.-), encoded by DESPIGER_RS11330 or DESPIGER_RS06005 or DESPIGER_RS00085.
- 0.5 O2 [cytosol] + 2.5 H+ [cytosol] + Ubiquinol-8 [cytosol] => H2O [cytosol] + 2.5 H+ [extracellular space] + Ubiquinone-8 [cytosol]. cytochrome oxidase bo3 (ubiquinol-8: 2.5 protons), encoded by DESPIGER_RS10235 and DESPIGER_RS10230.
- H2O [cytosol] + ATP [cytosol] + ala-L-asp-L [extracellular space] => ADP [cytosol] + Phosphate [cytosol] + H+ [cytosol] + ala-L-asp-L [cytosol]. oligopeptide-transporting ATPase (EC 3.6.3.23, 3.A.1.5.-), encoded by DESPIGER_RS11330 or DESPIGER_RS06005 or DESPIGER_RS00085.
- H2O [cytosol] + ATP [cytosol] + Gly-Phe [extracellular space] => ADP [cytosol] + Phosphate [cytosol] + H+ [cytosol] + Gly-Phe [cytosol]. Gly-Phe ABC transporters (EC 3.A.1.5.-), encoded by DESPIGER_RS11330 or DESPIGER_RS06005 or DESPIGER_RS00085.
- L-Serine [extracellular space] + H+ [extracellular space] <=> L-Serine [cytosol] + H+ [cytosol]. SERt2 (EC 2.A.42.-.-), encoded by DESPIGER_RS07965.
- H2O [cytosol] + ATP [cytosol] + Gly-Cys [extracellular space] => ADP [cytosol] + Phosphate [cytosol] + H+ [cytosol] + Gly-Cys [cytosol]. Gly-Cys ABC transporters (EC 3.A.1.5.-), encoded by DESPIGER_RS11330 or DESPIGER_RS06005 or DESPIGER_RS00085.
- H2O [cytosol] + ATP [cytosol] + Gly-Gln [extracellular space] => ADP [cytosol] + Phosphate [cytosol] + H+ [cytosol] + Gly-Gln [cytosol]. oligopeptide-transporting ATPase (EC 3.6.3.23, 3.A.1.5.-), encoded by DESPIGER_RS11330 or DESPIGER_RS06005 or DESPIGER_RS00085.
- H2O [cytosol] + ATP [cytosol] + Vitamin B12r [extracellular space] => ADP [cytosol] + Phosphate [cytosol] + H+ [cytosol] + Vitamin B12r [cytosol]. ATP phosphohydrolase (vitamin B12-importing) (EC 3.6.3.33), encoded by DESPIGER_RS00425 and DESPIGER_RS00435 and DESPIGER_RS00430.
- Glycine [extracellular space] + Na+ [extracellular space] <=> Glycine [cytosol] + Na+ [cytosol]. glycine reversible transport via sodium symport, encoded by DESPIGER_RS05395.
- H2O [cytosol] + ATP [cytosol] + Mg [extracellular space] => ADP [cytosol] + Phosphate [cytosol] + H+ [cytosol] + Mg [cytosol]. Mg2+-importing ATPase (EC 3.6.3.2, 7.2.2.m), no gene assigned.
- L-Malate [extracellular space] + Na+ [extracellular space] <=> L-Malate [cytosol] + Na+ [cytosol]. Na+/malate symporter, encoded by DESPIGER_RS01385.
- H+ [extracellular space] + L-Malate [extracellular space] <=> H+ [cytosol] + L-Malate [cytosol]. Maltose permease MAL31 (EC 2.A.56.-.-), encoded by DESPIGER_RS01385.
- Phosphate [cytosol] + H+ [cytosol] => Phosphate [extracellular space] + H+ [extracellular space]. Inorganic phosphate transporter (EC 2.A.20.-.-), encoded by DESPIGER_RS06955 and DESPIGER_RS11005.
- L-Tryptophan [extracellular space] + H+ [extracellular space] <=> L-Tryptophan [cytosol] + H+ [cytosol]. L-tryptophan transport in via proton symport (EC 2.A.3.1.-), encoded by DESPIGER_RS05200.
- H2O [cytosol] + ATP [cytosol] + Gly-Tyr [extracellular space] => ADP [cytosol] + Phosphate [cytosol] + H+ [cytosol] + Gly-Tyr [cytosol]. Gly-Try ABC transporters (EC 3.A.1.5.-), encoded by DESPIGER_RS11330 or DESPIGER_RS06005 or DESPIGER_RS00085.
- H+ [cytosol] + Na+ [extracellular space] <=> H+ [extracellular space] + Na+ [cytosol]. Proton sodium antiport, encoded by DESPIGER_RS07685 or (DESPIGER_RS07685 and DESPIGER_RS04335).
- H2O [cytosol] + ATP [cytosol] + L-Methionine S-oxide [extracellular space] => ADP [cytosol] + Phosphate [cytosol] + H+ [cytosol] + L-Methionine S-oxide [cytosol]. L-methionine S-oxide transport via ABC system, encoded by DESPIGER_RS03590 and DESPIGER_RS03585.
- 2-Oxoglutarate [extracellular space] + H+ [extracellular space] <=> 2-Oxoglutarate [cytosol] + H+ [cytosol]. Transport of a-ketoglutarate, extracellular (EC 2.A.1.6.-), encoded by DESPIGER_RS01385.
- H2O [cytosol] + ATP [cytosol] + Ala-Leu [extracellular space] => ADP [cytosol] + Phosphate [cytosol] + H+ [cytosol] + Ala-Leu [cytosol]. oligopeptide-transporting ATPase (EC 3.6.3.23, 3.A.1.5.-), encoded by DESPIGER_RS11330 or DESPIGER_RS06005 or DESPIGER_RS00085.
- H2O [cytosol] + ATP [cytosol] + Nitrate [extracellular space] => ADP [cytosol] + Phosphate [cytosol] + H+ [cytosol] + Nitrate [cytosol]. nitrate-transporting ATPase (EC 3.6.3.26, 7.3.2.e), encoded by DESPIGER_RS03280.
- H2O [cytosol] + ATP [cytosol] + gly-asp-L [extracellular space] => ADP [cytosol] + Phosphate [cytosol] + H+ [cytosol] + gly-asp-L [cytosol]. oligopeptide-transporting ATPase (EC 3.6.3.23), encoded by DESPIGER_RS11330 or DESPIGER_RS06005 or DESPIGER_RS00085.
- H+ [extracellular space] + HYXN [extracellular space] <=> H+ [cytosol] + HYXN [cytosol]. Hypoxanthine ion-coupled transport, encoded by DESPIGER_RS10080.
- H2O [cytosol] + ATP [cytosol] + gly-pro-L [extracellular space] => ADP [cytosol] + Phosphate [cytosol] + H+ [cytosol] + gly-pro-L [cytosol]. Dipeptide transport via ABC system (gly-pro-L) (EC 3.A.1.5.-), encoded by DESPIGER_RS11330 or DESPIGER_RS06005 or DESPIGER_RS00085.
- H2O [cytosol] + ATP [cytosol] + Gly-Leu [extracellular space] => ADP [cytosol] + Phosphate [cytosol] + H+ [cytosol] + Gly-Leu [cytosol]. Gly-Leu ABC transporters (EC 3.A.1.5.-), encoded by DESPIGER_RS11330 or DESPIGER_RS06005 or DESPIGER_RS00085.
- O2 [extracellular space] <=> O2 [cytosol]. O2 transport via diffusion, no gene assigned.
- H2O [cytosol] + ATP [cytosol] + Vitamin B12 [extracellular space] => ADP [cytosol] + Phosphate [cytosol] + H+ [cytosol] + Vitamin B12 [cytosol]. Vitamin ABC transport, encoded by DESPIGER_RS00425 and DESPIGER_RS00435 and DESPIGER_RS00430.
- H+ [extracellular space] + Choline [extracellular space] <=> H+ [cytosol] + Choline [cytosol]. choline transport via proton symport, encoded by DESPIGER_RS05840.
- H2O [cytosol] + ATP [cytosol] + gly-glu-L [extracellular space] => ADP [cytosol] + Phosphate [cytosol] + H+ [cytosol] + gly-glu-L [cytosol]. Dipeptide transport via ABC system (gly-glu), encoded by DESPIGER_RS11330 or DESPIGER_RS06005 or DESPIGER_RS00085.
- H2O [cytosol] + ATP [cytosol] + Ala-Gln [extracellular space] => ADP [cytosol] + Phosphate [cytosol] + H+ [cytosol] + Ala-Gln [cytosol]. oligopeptide-transporting ATPase (EC 3.6.3.23, 3.A.1.5.-), encoded by DESPIGER_RS11330 or DESPIGER_RS06005 or DESPIGER_RS00085.
- H+ [extracellular space] + Uracil [extracellular space] <=> H+ [cytosol] + Uracil [cytosol]. Uracil permease (EC 2.A.40.-.-), encoded by DESPIGER_RS04275.
- H2O [cytosol] + ATP [cytosol] + met-L-ala-L [extracellular space] => ADP [cytosol] + Phosphate [cytosol] + H+ [cytosol] + met-L-ala-L [cytosol]. Dipeptide transport via ABC system (met-ala) (EC 3.A.1.5.-), encoded by DESPIGER_RS11330 or DESPIGER_RS06005 or DESPIGER_RS00085.
- H2O [cytosol] + ATP [cytosol] + gly-asn-L [extracellular space] => ADP [cytosol] + Phosphate [cytosol] + H+ [cytosol] + gly-asn-L [cytosol]. Dipeptide transport via ABC system (gly-asn) (EC 3.A.1.5.-), encoded by DESPIGER_RS11330 or DESPIGER_RS06005 or DESPIGER_RS00085.
- H2O [cytosol] + ATP [cytosol] + Ala-His [extracellular space] => ADP [cytosol] + Phosphate [cytosol] + H+ [cytosol] + Ala-His [cytosol]. oligopeptide-transporting ATPase (EC 3.6.3.23, 3.A.1.5.-), encoded by DESPIGER_RS11330 or DESPIGER_RS06005 or DESPIGER_RS00085.
- CO2 [extracellular space] <=> CO2 [cytosol]. CO2 transporter via diffusion, no gene assigned.
- Co2+ [extracellular space] => Co2+ [cytosol]. cobalt transport in/out via permease (no H+), no gene assigned.
- Zn2+ [extracellular space] + H+ [cytosol] + K+ [cytosol] => Zn2+ [cytosol] + H+ [extracellular space] + K+ [extracellular space]. ZN2t4, no gene assigned.
- Cl- [extracellular space] => Cl- [cytosol]. chlorideion transport out via diffusion, no gene assigned.
- Sulfate [extracellular space] + H+ [extracellular space] => Sulfate [cytosol] + H+ [cytosol]. sulfate transport in via proton symport (EC 2.A.53.-.-), no gene assigned.
- H2O [cytosol] + ATP [cytosol] + Cu2+ [extracellular space] => ADP [cytosol] + Phosphate [cytosol] + Cu2+ [cytosol] + H+ [cytosol]. Copper transport via ABC system, encoded by DESPIGER_RS10735 and DESPIGER_RS09080 and DESPIGER_RS06385 and DESPIGER_RS08970.
- H2O [cytosol] + ATP [cytosol] + Cu2+ [cytosol] => ADP [cytosol] + Phosphate [cytosol] + Cu2+ [extracellular space] + H+ [cytosol]. Copper-transporting ATPase (EC 3.6.3.-, 3.6.3.4, 3.A.3.-.-), encoded by DESPIGER_RS06385 and DESPIGER_RS09080 and DESPIGER_RS08970 and DESPIGER_RS10735.

Genes: DESPIGER_RS02720, DESPIGER_RS04325, DESPIGER_RS06220, DESPIGER_RS08755, DESPIGER_RS03590, DESPIGER_RS03585, DESPIGER_RS10735, DESPIGER_RS09080, DESPIGER_RS06385, DESPIGER_RS08970, DESPIGER_RS11330, DESPIGER_RS06005, DESPIGER_RS00085, DESPIGER_RS06955, DESPIGER_RS11005, DESPIGER_RS12485, DESPIGER_RS01795, DESPIGER_RS10235, DESPIGER_RS10230, DESPIGER_RS07965, DESPIGER_RS00425, DESPIGER_RS00435, DESPIGER_RS00430, DESPIGER_RS05395, DESPIGER_RS01385, DESPIGER_RS05200, DESPIGER_RS07685, DESPIGER_RS04335, DESPIGER_RS03280, DESPIGER_RS10080, DESPIGER_RS05840, DESPIGER_RS04275